Pathway: Sulfur metabolism - Bradyrhizobium sp. BWA-3-5
KEGG pathway brab00920
Organism: Bradyrhizobium sp. BWA-3-5 (Prokaryotes > Bacteria > Alphaproteobacteria > Bradyrhizobium)
Projected from a reference pathway through KEGG orthologs, so not all of it need apply to this organism.
Only part of this genome's gene assignments is listed here.
Class: Metabolism > Energy metabolism

## Assimilatory sulfate reduction, sulfate => H2S (module M00176, complete in this genome)
1) Sulfate <=> Adenylyl sulfate. ATP + Sulfate <=> Diphosphate + Adenylyl sulfate (R00529, EC 2.7.7.4). Catalysed by bifunctional enzyme CysN/CysC: cysN (RX331_26430), cysN (RX331_27170), cysC (RX331_34965), cysN (RX331_38350); sulfate adenylyltransferase subunit 2: cysD (RX331_34960).
2) Adenylyl sulfate => 3'-Phosphoadenylyl sulfate. ATP + Adenylyl sulfate <=> ADP + 3'-Phosphoadenylyl sulfate (R00509, EC 2.7.1.25). Catalysed by bifunctional enzyme CysN/CysC: cysN, cysC.
3) 3'-Phosphoadenylyl sulfate => Sulfite. Reaction R02021.
4) Sulfite <=> Hydrogen sulfide. Reaction R00858 or R00859.

## Further reactions
3-(Methylthio)propanoate => 3-(Methylthio)propanoyl-CoA. ATP + 3-(Methylthio)propanoate + CoA <=> AMP + Diphosphate + 3-(Methylthio)propanoyl-CoA (R10820, EC 6.2.1.44). Catalysed by 3-(methylthio)propionyl---CoA ligase: RX331_19285, RX331_30485.
Thiosulfate => Sulfate. Thiosulfate + 5 H2O + 8 Ferricytochrome c <=> 2 Sulfate + 8 Ferrocytochrome c + 10 H+ (R10151). Catalysed by L-cysteine S-thiosulfotransferase: soxX (RX331_02855), soxX (RX331_29475); sulfane dehydrogenase subunit SoxC: soxC (RX331_02865), soxC (RX331_22885); sulfur-oxidizing protein SoxY: soxY (RX331_02850); sulfur-oxidizing protein SoxZ: soxZ (RX331_02845), soxZ (RX331_29485).

## Other genes on the map
cysT (RX331_34925): sulfate/thiosulfate transport system permease protein [K02046]

## Modules complete in this genome
Assimilatory sulfate reduction, sulfate => H2S (M00176)
Sulfur oxidation, SOX system, thiosulfate => sulfate (M00595)
